Listeria_monocytogenes_4b_F2365 (opencobra/cobratoolbox): Starch and sucrose metabolism
Organism: Listeria monocytogenes ATCC 19115
17 reactions and 16 genes.

1. 1,4-beta-D-Glucan glucohydrolase, EC 3.2.1.21, 3.2.1.74
   cellobiose + H2O → 2 D-glucose  (cytosol)
   Genes: 265669.14.peg.2760 or 265669.14.peg.277 or 265669.14.peg.292 or 265669.14.peg.322 or 265669.14.peg.1740 or 265669.14.peg.598 or 265669.14.peg.2740 or 265669.14.peg.387

2. beta-glucosidase (methyl-alpha-D-glucoside)
   H2O + alpha-Methyl-D-glucoside ⇌ D-glucose + methanol  (cytosol)
   Genes: 265669.14.peg.2760 or 265669.14.peg.277 or 265669.14.peg.292 or 265669.14.peg.322 or 265669.14.peg.1740 or 265669.14.peg.598 or 265669.14.peg.2740 or 265669.14.peg.387

3. beta-glucosidase
   H2O + beta-Methylglucoside ⇌ D-glucose + methanol  (cytosol)
   Genes: 265669.14.peg.2760 or 265669.14.peg.277 or 265669.14.peg.292 or 265669.14.peg.322 or 265669.14.peg.1740 or 265669.14.peg.598 or 265669.14.peg.2740 or 265669.14.peg.387

4. Maltose phosphorylase
   Maltose + phosphate ⇌ beta D-Glucose 1-phosphate + D-glucose  (cytosol)
   Genes: 265669.14.peg.2813 and (265669.14.peg.2140 or 265669.14.peg.2813)

5. alpha,alpha-Trehalose:orthophosphate beta-D-glucosyltransferase
   phosphate + Trehalose ⇌ beta D-Glucose 1-phosphate + D-glucose  (cytosol)
   Genes: 265669.14.peg.2813 and (265669.14.peg.2140 or 265669.14.peg.2813)

6. 1,4-beta-D-Glucan glucohydrolase, reversible
   cellobiose + H2O ⇌ 2 beta D-glucose  (cytosol)
   Genes: 265669.14.peg.2760 or 265669.14.peg.277 or 265669.14.peg.292 or 265669.14.peg.322 or 265669.14.peg.1740 or 265669.14.peg.598 or 265669.14.peg.2740 or 265669.14.peg.387

7. Maltodextrin glucosidase (dextrin)
   Dextrin + 5 H2O → 6 D-glucose  (cytosol)
   Genes: 265669.14.peg.196

8. beta-fructofuranosidase, EC 3.2.1.26
   H2O + Sucrose 6-phosphate → D-Fructose + D-Glucose 6-phosphate  (cytosol)

9. Isomaltose 6-alpha-D-glucanohydrolase
   H2O + Isomaltose, Brachiose → 2 D-glucose  (cytosol)
   Genes: 265669.14.peg.196

10. Maltodextrin glucosidase (maltoheptaose), EC 3.2.1.20
   H2O + maltoheptaose → D-glucose + Maltohexaose  (cytosol)
   Genes: 265669.14.peg.196

11. Maltodextrin glucosidase (maltohexaose), EC 3.2.1.20
   H2O + Maltohexaose → D-glucose + maltopentaose  (cytosol)
   Genes: 265669.14.peg.196

12. Maltodextrin glucosidase (maltopentaose), EC 3.2.1.20, 3.2.1.74
   H2O + maltopentaose → D-glucose + Maltotetraose  (cytosol)
   Genes: 265669.14.peg.196

13. Maltodextrin glucosidase (maltotetraose)
   H2O + Maltotetraose → D-glucose + maltotriose  (cytosol)
   Genes: 265669.14.peg.196

14. Maltodextrin Glucosidase (Maltotriose), EC 3.2.1.20
   H2O + maltotriose → D-glucose + Maltose  (cytosol)
   Genes: 265669.14.peg.196

15. Alpha-Glucosidase, EC 3.2.1.20
   H2O + Maltose → 2 D-glucose  (cytosol)
   Genes: 265669.14.peg.196 or 265669.14.peg.195

16. maltose O-acetyltransferase, EC 2.3.1.79
   Acetyl-CoA + Maltose ⇌ Acetyl-maltose + CoA  (cytosol)
   Genes: 265669.14.peg.694 or 265669.14.peg.447

17. trehalose-6-phosphate hydrolase, EC 3.2.1.122, 3.2.1.93
   H2O + alpha,alpha-Trehalose 6-phosphate → D-Glucose 6-phosphate + D-glucose  (cytosol)
   Genes: 265669.14.peg.875 or 265669.14.peg.1264